# Cardiolipin Biosynthesis CL(20:4(5Z,8Z,11Z,14Z)/18:0/22:5(7Z,10Z,13Z,16Z,19Z)/22:5(4Z,7Z,10Z,13Z,16Z)) (SMP0095102, PW096123)

Organism: Rattus norvegicus
Category: Metabolite Pathway / Metabolic

## Steps
1. NADH + Dihydroxyacetone phosphate + Hydrogen Ion => NAD + Glycerol 3-phosphate; enzyme: Glycerol-3-phosphate dehydrogenase [NAD(+)], cytoplasmic (Gpd1l)
2. Arachidonyl-CoA + Glycerol 3-phosphate => Coenzyme A + LPA(20:4(5Z,8Z,11Z,14Z)/0:0); enzyme: Glycerol-3-phosphate acyltransferase 2, mitochondrial (Gpat2)
3. Stearoyl-CoA + LPA(20:4(5Z,8Z,11Z,14Z)/0:0) => Coenzyme A + PA(20:4(5Z,8Z,11Z,14Z)/18:0); enzyme: 1-acylglycerol-3-phosphate O-acyltransferase 1
4. Transport: PA(20:4(5Z,8Z,11Z,14Z)/18:0) [Mitochondrial Outer Membrane] => PA(20:4(5Z,8Z,11Z,14Z)/18:0) [Mitochondrial Inner Membrane]
5. Cytidine triphosphate + PA(20:4(5Z,8Z,11Z,14Z)/18:0) => CDP-DG(20:4(5Z,8Z,11Z,14Z)/18:0) + Pyrophosphate; enzyme: Phosphatidate cytidylyltransferase (Cds2); EC 2.7.7.41
6. CDP-DG(20:4(5Z,8Z,11Z,14Z)/18:0) + Glycerol 3-phosphate => Cytidine monophosphate + PGP(20:4(5Z,8Z,11Z,14Z)/18:0); enzyme: CDP-diacylglycerol--glycerol-3-phosphate 3-phosphatidyltransferase (Pgs1); EC 2.7.8.5
7. Water + PGP(20:4(5Z,8Z,11Z,14Z)/18:0) => PG(20:4(5Z,8Z,11Z,14Z)/18:0) + Phosphate; enzyme: Phosphatidylglycerophosphatase and protein-tyrosine phosphatase 1 (Ptpmt1)
8. CDP-DG(22:5(7Z,10Z,13Z,16Z,19Z)/22:5(4Z,7Z,10Z,13Z,16Z)) + PG(20:4(5Z,8Z,11Z,14Z)/18:0) => Cytidine monophosphate + CL(20:4(5Z,8Z,11Z,14Z)/18:0/22:5(7Z,10Z,13Z,16Z,19Z)/22:5(4Z,7Z,10Z,13Z,16Z)); enzyme: Cardiolipin synthase (CMP-forming) (Crls1)

## Linked pathways
Glycolysis via Dihydroxyacetone phosphate

## Proteins
Phosphatidate cytidylyltransferase (Cds2, G3V8W2); Phosphatidylglycerophosphatase and protein-tyrosine phosphatase 1 (Ptpmt1, G3V7B6); CDP-diacylglycerol--glycerol-3-phosphate 3-phosphatidyltransferase (Pgs1, D4A5W8); Cardiolipin synthase (CMP-forming) (Crls1, Q5U2V5); Glycerol-3-phosphate dehydrogenase [NAD(+)] (Gpd1l, D3ZAP9); Glycerol-3-phosphate acyltransferase 2, mitochondrial (Gpat2, D3ZI76); 1-acylglycerol-3-phosphate O-acyltransferase 1

## Metabolites
Arachidonyl-CoA; CDP-DG(20:4(5Z,8Z,11Z,14Z)/18:0); CDP-DG(22:5(7Z,10Z,13Z,16Z,19Z)/22:5(4Z,7Z,10Z,13Z,16Z)); CL(20:4(5Z,8Z,11Z,14Z)/18:0/22:5(7Z,10Z,13Z,16Z,19Z)/22:5(4Z,7Z,10Z,13Z,16Z)); Coenzyme A; Cytidine monophosphate; Cytidine triphosphate; Dihydroxyacetone phosphate; Glycerol 3-phosphate; Hydrogen Ion; LPA(20:4(5Z,8Z,11Z,14Z)/0:0); NAD; NADH; PA(20:4(5Z,8Z,11Z,14Z)/18:0); PG(20:4(5Z,8Z,11Z,14Z)/18:0); PGP(20:4(5Z,8Z,11Z,14Z)/18:0); Phosphate; Pyrophosphate; Stearoyl-CoA; Water

## Summary
Cardiolipin (CL) is an important component of the inner mitochondrial membrane where it constitutes about 20% of the total lipid composition. It is essential for the optimal function of numerous enzymes that are involved in mitochondrial energy metabolism (Wikipedia). Cardiolipin biosynthesis occurs mainly in the mitochondria, but there also exists an alternative synthesis route for CDP-diacylglycerol that takes place in the endoplasmic reticulum. This second route may supplement this pathway. All membrane-localized enzymes are coloured dark green in the image. First, dihydroxyacetone phosphate (or glycerone phosphate) from glycolysis is used by the cytosolic enzyme glycerol-3-phosphate dehydrogenase [NAD(+)] to synthesize sn-glycerol 3-phosphate. Second, the mitochondrial outer membrane enzyme glycerol-3-phosphate acyltransferase esterifies an acyl-group to the sn-1 position of sn-glycerol 3-phosphate to form 1-acyl-sn-glycerol 3-phosphate (lysophosphatidic acid or LPA). Third, the enzyme 1-acyl-sn-glycerol-3-phosphate acyltransferase converts LPA into phosphatidic acid (PA or 1,2-diacyl-sn-glycerol 3-phosphate) by esterifying an acyl-group to the sn-2 position of the glycerol backbone. PA is then transferred to the inner mitochondrial membrane to continue cardiolipin synthesis. Fourth, magnesium-dependent phosphatidate cytidylyltransferase catalyzes the conversion of PA into CDP-diacylglycerol. Fifth, CDP-diacylglycerol--glycerol-3-phosphate 3-phosphatidyltransferase synthesizes phosphatidylglycerophosphate (PGP). Sixth, phosphatidylglycerophosphatase and protein-tyrosine phosphatase dephosphorylates PGP to form phosphatidylglycerol (PG). Last, cardiolipin synthase catalyzes the synthesis of cardiolipin by transferring a phosphatidyl group from a second CDP-diacylglycerol to PG. It requires a divalent metal cation cofactor.

## References
PMID 15057822, PMID 22673903, PMID 15489334, PMID 15632090